Gut microbiome atlas model msp_0738: genome-scale metabolic model of Prevotella sp. UBA2874 (metagenomic species pangenome msp_0738)
An automatically built model of a metagenomic species pangenome from the Human Gut Microbiome Atlas. It has no gene rules.

The model has 1608 reactions, 1565 metabolites and 0 genes. Metabolites by compartment: cytosol 1412, boundary 148, extracellular 4, extracellularC 1.
The model file names no subsystems; reactions are grouped by the subsystem or pathway that their identifiers have in BiGG, VMH, KEGG or MetaCyc, so a group may be only a fragment of its pathway.

Subsystems (reactions, genes):
- Reactions with no subsystem: 438, 0
- Transport: 161, 0
- Exchange and demand reactions: 139, 0
- Purine metabolism: 67, 0
- Pyrimidine metabolism: 45, 0
- Fatty acid biosynthesis: 45, 0
- Arginine and proline metabolism: 27, 0
- Glycine, serine and threonine metabolism: 24, 0
- Glycolysis / Gluconeogenesis: 21, 0
- Galactose metabolism: 20, 0
- Alanine, aspartate and glutamate metabolism: 19, 0
- Phenylalanine, tyrosine and tryptophan biosynthesis: 19, 0
- Pentose and glucuronate interconversions: 18, 0
- Metabolism of xenobiotics by cytochrome P450: 18, 0
- Aminoacyl-tRNA biosynthesis: 18, 0
- Starch and sucrose metabolism: 17, 0
- Porphyrin and chlorophyll metabolism: 17, 0
- Cysteine and methionine metabolism: 17, 0
- One carbon pool by folate: 17, 0
- Terpenoid backbone biosynthesis: 16, 0
- Nicotinate and nicotinamide metabolism: 15, 0
- Folate biosynthesis: 14, 0
- Lysine biosynthesis: 14, 0
- Pentose phosphate pathway: 14, 0
- Histidine metabolism: 14, 0
- Pantothenate and CoA biosynthesis: 13, 0
- Amino sugar and nucleotide sugar metabolism: 13, 0
- Ubiquinone and other terpenoid-quinone biosynthesis: 13, 0
- Fructose and mannose metabolism: 13, 0
- Valine, leucine and isoleucine biosynthesis: 13, 0
- Riboflavin metabolism: 11, 0
- Citrate cycle (TCA cycle): 11, 0
- Glycerophospholipid metabolism: 11, 0
- Glycerolipid metabolism: 11, 0
- Lipopolysaccharide biosynthesis: 11, 0
- Biosynthesis of unsaturated fatty acids: 11, 0
- Pyruvate metabolism: 10, 0
- Thiamine metabolism: 10, 0
- Drug metabolism - other enzymes: 10, 0
- Butanoate metabolism: 9, 0
- Fatty Acid Degradation: 9, 0
- Glyoxylate and dicarboxylate metabolism: 8, 0
- Propanoate metabolism: 8, 0
- Primary bile acid biosynthesis: 8, 0
- Peptidoglycan biosynthesis: 8, 0
- Vitamin B6 metabolism: 7, 0
- Streptomycin biosynthesis: 7, 0
- Tryptophan metabolism: 7, 0
- Sphingolipid metabolism: 7, 0
- Glutathione metabolism: 6, 0
- Methane metabolism: 6, 0
- Valine, leucine and isoleucine degradation: 6, 0
- Steroid hormone biosynthesis: 5, 0
- beta-Alanine metabolism: 4, 0
- Selenocompound metabolism: 4, 0
- Nitrogen metabolism: 3, 0
- D-Glutamine and D-glutamate metabolism: 3, 0
- Sulfur metabolism: 3, 0
- Phosphonate and phosphinate metabolism: 3, 0
- Phenylalanine metabolism: 3, 0
- Biotin metabolism: 3, 0
- Chloroalkane and chloroalkene degradation: 3, 0
- Polyketide sugar unit biosynthesis: 3, 0
- alpha-Linolenic acid metabolism: 3, 0
- Nitrotoluene degradation: 3, 0
- Taurine and hypotaurine metabolism: 2, 0
- D-Alanine metabolism: 2, 0
- Synthesis and degradation of ketone bodies: 2, 0
- Carbon fixation in photosynthetic organisms: 2, 0
- L-idonate degradation: 2, 0
- Cyanoamino acid metabolism: 2, 0
- Lysine degradation: 2, 0
- Phenylpropanoid biosynthesis: 2, 0
- Butirosin and neomycin biosynthesis: 2, 0
- Arachidonic acid metabolism: 2, 0
- Inositol phosphate metabolism: 2, 0
- superpathway of fatty acid biosynthesis II (plant): 2, 0
- (aminomethyl)phosphonate degradation: 1, 0
- pyruvate fermentation to acetate and lactate I: 1, 0
- superoxide radicals degradation: 1, 0
- glucose and glucose-1-phosphate degradation: 1, 0
- superpathway of chorismate metabolism: 1, 0
- S-methyl-5-thio-alpha-D-ribose 1-phosphate degradation II: 1, 0
- sorbitol biosynthesis II: 1, 0
- beta-alanine biosynthesis II: 1, 0
- glycerol degradation V: 1, 0
- choline-O-sulfate degradation: 1, 0
- Tyrosine metabolism: 1, 0
- Fatty acid elongation: 1, 0
- superpathway of (Kdo)2-lipid A biosynthesis: 1, 0
- succinoglycan biosynthesis: 1, 0
- sedoheptulose bisphosphate bypass: 1, 0
- L-lysine biosynthesis I: 1, 0
- C5-Branched dibasic acid metabolism: 1, 0
- Ascorbate and aldarate metabolism: 1, 0
- Furfural degradation: 1, 0
- Aminobenzoate degradation: 1, 0
- Penicillin and cephalosporin biosynthesis: 1, 0
- Benzoate degradation: 1, 0
- superpathway of seleno-compound metabolism: 1, 0
- D-Arginine and D-ornithine metabolism: 1, 0
- lactose degradation II: 1, 0
- Chlorocyclohexane and chlorobenzene degradation: 1, 0
- poly(ribitol phosphate) wall teichoic acid biosynthesis I (B. subtilis): 1, 0
- Limonene and pinene degradation: 1, 0
- Biosynthesis of ansamycins: 1, 0
- Biosynthesis of vancomycin group antibiotics: 1, 0
- colanic acid building blocks biosynthesis: 1, 0
- long-chain fatty acid activation: 1, 0
- N-Glycan biosynthesis: 1, 0
- S-adenosyl-L-methionine cycle I: 1, 0
- Ether lipid metabolism: 1, 0
- Glycosphingolipid biosynthesis - ganglio series: 1, 0
- UREA CYCLE: 1, 0
- vancomycin resistance I: 1, 0
- enterobacterial common antigen biosynthesis: 1, 0
- superpathway of cytosolic glycolysis (plants), pyruvate dehydrogenase and TCA cycle: 1, 0
- palmitate biosynthesis I (animals and fungi): 1, 0
- superpathway of branched chain amino acid biosynthesis: 1, 0
- spermine and spermidine degradation I: 1, 0
- superpathway of phospholipid biosynthesis I (bacteria): 1, 0
- 1,5-anhydrofructose degradation: 1, 0
- Drug metabolism - cytochrome P450: 1, 0
- Fluorobenzoate degradation: 1, 0
- Lipoic acid metabolism: 1, 0
- ATP biosynthesis: 1, 0
- L-leucine degradation I: 1, 0

Biomass reaction Biomass_Bacteria: 54.613 H2O + 59.98 ATP + 0.001787 NAD + 4.5e-05 NADH + 0.000335 NADPH + 0.000112 NADP + 0.000168 CoA + 0.01128 NH3 + 0.000223 FAD + 0.000223 Pyridoxal phosphate + 0.000223 S-Adenosyl-L-methionine + 0.000279 Acetyl-CoA + 0.2557 L-Glutamate + 0.000223 Heme + 0.003008 Mn2+ + 0.5953 Glycine + 0.003008 Zn2+ + 0.4991 L-Alanine + 0.2091 GTP + 0.3334 L-Lysine + 0.2342 L-Aspartate + 0.000223 GSH + 0.00376 Sulfate + 0.2874 L-Arginine + 0.1298 CTP + 0.2557 L-Glutamine + 0.2097 L-Serine + 0.000223 TPP + 0.003008 Cu2+ + 0.1493 L-Methionine + 0.1401 UTP + 0.004512 Ca2+ + 0.05523 L-Tryptophan + 0.18 L-Phenylalanine + 0.134 L-Tyrosine + 3.1e-05 Malonyl-CoA + 9.8e-05 Succinyl-CoA + 0.08899 L-Cysteine + 0.000223 Tetrahydrofolate + 0.004512 Cl- + 0.4378 L-Leucine + 0.02481 dATP + 0.03327 Putrescine + 0.0921 L-Histidine + 0.000223 5-10-Methylenetetrahydrofolate + 0.2148 L-Proline + 0.2342 L-Asparagine + 0.003008 Co2+ + 0.4119 L-Valine + 0.2465 L-Threonine + 0.000223 10-Formyltetrahydrofolate + 0.000223 Chorismate + 0.000223 Riboflavin + 0.02561 dGTP + 0.007519 Mg + 0.006744 Spermidine + 0.2823 L-Isoleucine + 0.000223 5-Methyltetrahydrofolate + 0.02561 dCTP + 0.02481 TTP + 0.000223 Siroheme + 5.5e-05 Bactoprenyl diphosphate + 0.006767 Fe2+ + 0.006767 fe3 + 0.001345 two linked disacharide tripeptide murein units (uncrosslinked, middle of chain) + 0.000605 two disacharide linked murein units, tripeptide crosslinked tetrapeptide (A2pm->D-ala) (middle of chain) + 0.005381 two linked disacharide tetrapeptide murein units (uncrosslinked, middle of chain) + 0.005448 two disacharide linked murein units, tetrapeptide corsslinked tetrapeptide (A2pm->D-ala) (middle of chain) + 0.000673 three disacharide linked murein units (tetrapeptide crosslinked tetrapeptide (A2pm->D-ala) & tetrapeptide corsslinked tetrapeptide (A2pm->D-ala)) (middle of chain) => 59.81 ADP + 58.8062 Phosphate + 0.7498 PPi + 59.81 H+ + Biomass